One subsystem of blankName (saracardoso/Metabolic_Models), a genome-scale metabolic model of Homo sapiens: 4 reactions and 2 genes.

reaction | equation | compartment | EC | gene rule | PMID
Protoporphyrinogen Oxidase, Mitochondrial | 3 O2 + 2 protoporphyrinogen IX => 6 H2O + 2 protoporphyrin | mitochondria | 1.3.3.4 | PPOX | 8771201
Ferrochelatase, Mitochondrial | Fe2+ + protoporphyrin => 2 H+ + heme | mitochondria | 4.99.1.1 | FECH | 7983009
Protoporphyrinogen Oxidase (Aerobic) | 1.5 O2 + protoporphyrinogen IX => 3 H2O + protoporphyrin | cytosol | - | - | 21749716 Closed in the default model.
Ferrochelatase, Cytosol | Fe2+ + protoporphyrin => 2 H+ + heme | cytosol | - | - | 21749716

Genes: FECH, PPOX

Subsystem: Heme synthesis